Methionine and cysteine metabolism in Mobiluncus curtisii ATCC 43063
Subsystem of AGORA 1.03 Mobiluncus curtisii ATCC 43063, a genome-scale metabolic model of Mobiluncus curtisii ATCC 43063. It holds 17 reactions and 13 genes.

- 5 Methyltetrahydropteroyltri L glutamate + S-Adenosyl-L-homocysteine + H+ ⇌ S-Adenosyl-L-methionine + Tetrahydropteroyltri L glutamate in the cytosol. Methyltransferase, encoded by g.2215.peg.1463.
- S-Adenosyl-L-homocysteine + H2O ⇌ Adenine + S-Ribosyl-L-homocysteine in the cytosol. S-adenosylhomocysteine nucleosidase reversible (EC 3.2.2.9), encoded by g.2215.peg.1440 and g.2215.peg.1440.
- H2O + S-Ribosyl-L-homocysteine → L-homocysteine + D-ribose in the cytosol. ribosylhomocysteinase, no gene assigned.
- O-Acetyl-L-homoserine + Reduced thioredoxin + thiosulfate(2-) ⇌ acetate + H+ + L-homocysteine + Sulfite + Oxidized thioredoxin in the cytosol. O-Acetyl-L-homoserine acetate-lyase, encoded by 548479.6.peg.408.
- O-Acetyl-L-serine + Reduced thioredoxin + thiosulfate(2-) ⇌ acetate + L-cysteine + H+ + Sulfite + Oxidized thioredoxin in the cytosol. cysteine synthase (Thiosulfate), encoded by 548479.6.peg.1442.
- L-homocysteine + L-serine → L-cystathionine + H2O in the cytosol. Cystathionine Beta-Synthase (EC 4.2.1.22), no gene assigned.
- L-cystathionine + H2O → 2-Oxobutanoate + L-cysteine + Ammonium in the cytosol. Cystathionine G-Lyase (EC 4.4.1.1), no gene assigned.
- L-cystathionine + H2O → L-homocysteine + Ammonium + pyruvate in the cytosol. cystathionine b-lyase (EC 4.4.1.8), encoded by 548479.6.peg.325.
- 5 Methyltetrahydropteroyltri L glutamate + L-homocysteine → L-methionine + Tetrahydropteroyltri L glutamate in the cytosol. 5 methyltetrahydropteroyltriglutamate homocysteine S methyltransferase, encoded by 548479.6.peg.410.
- ATP + H2O + L-methionine → S-Adenosyl-L-methionine + phosphate + Diphosphate in the cytosol. Methionine Adenosyltransferase (EC 2.5.1.6), encoded by g.2215.peg.540 or g.2215.peg.469.
- S-Ribosyl-L-homocysteine → 4,5-dihydroxy-2,3-pentanedione + L-homocysteine in the cytosol. S-ribosylhomocysteine cleavage enzyme (EC 4.4.1.21), encoded by g.2215.peg.1745.
- Acetyl-CoA + L-homoserine ⇌ O-Acetyl-L-homoserine + CoA in the cytosol. homoserine O-trans-acetylase (EC 2.3.1.31), encoded by 548479.6.peg.411.
- O-Acetyl-L-homoserine + Hydrogen sulfide → acetate + H+ + L-homocysteine in the cytosol. O-acetylhomoserine (thiol)-lyase (EC 2.5.1.49), encoded by 548479.6.peg.408.
- Acetyl-CoA + L-serine → O-Acetyl-L-serine + CoA in the cytosol. Serine acetyltransferase (EC 2.3.1.30), encoded by 548479.6.peg.1441.
- O-Acetyl-L-serine + Hydrogen sulfide → acetate + L-cysteine + H+ in the cytosol. cysteine synthase (EC 2.5.1.47, 2.5.1.65), encoded by 548479.6.peg.1442.
- Hydrogen sulfide + O-Succinyl-L-homoserine → H+ + L-homocysteine + Succinate in the cytosol. O-succinylhomoserine lyase (H2S), irreversible (EC 2.5.1.-, 2.5.1.48), encoded by g.2215.peg.1303.
- L-serine → Ammonium + pyruvate in the cytosol. L-Serine Ammonia-Lyase Ec:4.3.1.17, encoded by g.2215.peg.85 and g.2215.peg.85.